KBase model GCF_000012605.1: Porphyrin and chlorophyll metabolism
Organism: Hydrogenovibrio crunogenus XCL-2
22 reactions and 13 genes.
The model file names no subsystems; reactions are grouped by the subsystem or pathway that their identifiers have in BiGG, VMH, KEGG or MetaCyc, so a group may be only a fragment of its pathway.

reaction | equation | compartment | EC | gene rule | PMID
rxn03384_c0: Uroporphyrinogen I carboxy-lyase | 4 H+ + UroporphyrinogenI <-> 4 CO2 + CoproporphyrinogenI | cytosol | 4.1.1.37 | TCR_RS00635 | -
rxn03535_c0: ATP:cob(I)yrinic acid-a,c-diamide Cobeta-adenosyltransferase | ATP + H+ + Cob(I)yrinate diamide <-> Triphosphate + Adenosyl cobyrinate diamide | cytosol | 2.5.1.17 | TCR_RS07200 | -
rxn05029_c0: ATP:cobinamide Cobeta-adenosyltransferase | ATP + H+ + Cobinamide <-> Triphosphate + Adenosyl cobinamide | cytosol | 2.5.1.17 | TCR_RS07200 | -
rxn03536_c0: Adenosyl cobinamide kinase | ATP + Adenosyl cobinamide -> ADP + H+ + Adenosyl cobinamide phosphate | cytosol | 2.7.1.156 | - | -
rxn03537_c0: Adenosyl cobinamide phosphate guanyltransferase | GTP + Adenosyl cobinamide phosphate -> PPi + H+ + Adenosylcobinamide-GDP | cytosol | 2.7.7.62 | - | -
rxn03538_c0: Adenosylcobalamin 5'-phosphate synthase | alpha-Ribazole + Adenosylcobinamide-GDP -> H+ + GMP + Calomide | cytosol | 2.7.8.26 | - | -
rxn00029_c0: 5-aminolevulinate hydro-lyase (adding 5-aminolevulinate and cyclizing; porphobilinogen-forming) | 2 5-Aminolevulinate -> 2 H2O + H+ + Porphobilinogen | cytosol | 4.2.1.24 | TCR_RS00790 | -
rxn00060_c0: porphobilinogen:(4-[2-carboxyethyl]-3-[carboxymethyl]pyrrol-2-yl)methyltransferase (hydrolysing) | H2O + 4 Porphobilinogen -> 4 NH3 + Hydroxymethylbilane | cytosol | 2.5.1.61, 4.3.1.8 | TCR_RS00580 | -
rxn02264_c0: Hydroxymethylbilane hydro-lyase(cyclizing) | Hydroxymethylbilane <-> H2O + UroporphyrinogenIII | cytosol | 4.2.1.75 | TCR_RS00585 | -
rxn02288_c0: Uroporphyrinogen-III carboxy-lyase | 4 H+ + UroporphyrinogenIII <-> 4 CO2 + CoproporphyrinogenIII | cytosol | 4.1.1.37 | TCR_RS00635 | -
rxn04704_c0: coproporphyrinogen-III:S-adenosyl-L-methionine oxidoreductase(decarboxylating) | 2 S-Adenosyl-L-methionine + CoproporphyrinogenIII <-> 2 CO2 + 2 L-Methionine + ProtoporphyrinogenIX + 2 5'-Deoxyadenosine | cytosol | 1.3.98.3, 1.3.99.22 | TCR_RS02565 | -
rxn02303_c0: Coproporphyrinogen:oxygen oxidoreductase(decarboxylating) | O2 + 2 H+ + CoproporphyrinogenIII <-> 2 H2O + 2 CO2 + ProtoporphyrinogenIX | cytosol | 1.3.3.3 | TCR_RS00085 | -
rxn02304_c0: Protoporphyrinogen-IX:oxygen oxidoreductase | 3 O2 + 2 ProtoporphyrinogenIX -> 6 H2O + 2 Protoporphyrin | cytosol | 1.3.3.4 | - | -
rxn00224_c0: protoheme ferro-lyase (protoporphyrin-forming) | Protoporphyrin + Fe2+ <-> Heme + 2 H+ | cytosol | 4.99.1.1 | TCR_RS09745 | -
rxn01629_c0: (S)-4-Amino-5-oxopentanoate 4,5-aminomutase | 5-Aminolevulinate <-> L-Glutamate1-semialdehyde | cytosol | 5.4.3.8 | TCR_RS08205 | -
rxn06591_c0: L-glutamate-semialdehyde: NADP+ oxidoreductase(L-glutamyl-tRNA(Glu)-forming) | NADPH + H+ + L-Glutamyl-tRNA-Glu <-> NADP + L-Glutamate1-semialdehyde + tRNA-Glu | cytosol | 1.2.1.70 | TCR_RS01990 | -
rxn06937_c0: L-Glutamate:tRNA(Glu) ligase (AMP-forming) | ATP + L-Glutamate + tRNA-Glu -> PPi + AMP + H+ + L-Glutamyl-tRNA-Glu | cytosol | 6.1.1.17, 6.1.1.24 | TCR_RS06360 | -
rxn02056_c0: S-Adenosyl-L-methionine:uroporphyrin-III C-methyltransferase | 2 H+ + Siroheme <-> Sirohydrochlorin + Fe2+ | cytosol | 4.99.1.4 | TCR_RS06040 | -
rxn00056_c0: Fe(II):oxygen oxidoreductase | O2 + 4 H+ + 4 Fe2+ <-> 2 H2O + 4 fe3 | cytosol | 1.16.3.1 | TCR_RS06410 | -
rxn02897_c0: Nicotinate-nucleotide:dimethylbenzimidazole phospho-D-ribosyltransferase | Nicotinate ribonucleotide + Dimethylbenzimidazole -> H+ + Niacin + alpha-Ribazole 5'-phosphate | cytosol | 2.4.2.21 | - | -
rxn03150_c0: alpha-ribazole 5-phosphate phosphatase | H2O + alpha-Ribazole 5'-phosphate -> Phosphate + alpha-Ribazole | cytosol | 3.1.3.73 | - | -
rxn02774_c0: S-Adenosyl-L-methionine:uroporphyrin-III C-methyltransferase | NAD + Precorrin 2 -> NADH + 2 H+ + Sirohydrochlorin | cytosol | 1.3.1.76 | - | -